# Cardiolipin Biosynthesis CL(i-15:0/i-18:0/21:0/i-21:0) (SMP0523640, PW551583)

Organism: Mus musculus
Category: Metabolite Pathway / Metabolic
Propagated by homology from PW484831

## Reactions among these elements
1. Dihydroxyacetone phosphate + NADH => Glycerol 3-phosphate + NAD; enzyme: Glycerol-3-phosphate dehydrogenase [NAD(+)], cytoplasmic (Gpd1)
2. Isopentadecanoyl-CoA + Glycerol 3-phosphate => Coenzyme A + LysoPA(i-15:0/0:0); enzyme: Glycerol-3-phosphate acyltransferase

## Proteins
Glycerol-3-phosphate dehydrogenase [NAD(+)], cytoplasmic (Gpd1, P13707); Glycerol-3-phosphate dehydrogenase [NAD(+)], cytoplasmic (Gpd1, Q5DTS5); 1-Acyl-sn-glycerol-3-phosphate acyltransferase epsilon (Agpat5, Q9D1E8); 1-acyl-sn-glycerol-3-phosphate acyltransferase epsilon (Agpat5, Q8CGN6); Phosphatidate cytidylyltransferase 2 (Cds2, Q99L43); Phosphatidate cytidylyltransferase 2 (Cds2, Q6NSU1); CDP-diacylglycerol--glycerol-3-phosphate 3-phosphatidyltransferase, mitochondrial (Pgs1, Q8BHF7); CDP-diacylglycerol--glycerol-3-phosphate 3-phosphatidyltransferase, mitochondrial (Pgs1, Q8R4R7); Phosphatidylglycerophosphatase and protein-tyrosine phosphatase 1 (Ptpmt1, Q66GT5); Phosphatidylglycerophosphatase and protein-tyrosine phosphatase 1 (Ptpmt1, Q9D622); Glycerol-3-phosphate acyltransferase; Cardiolipin synthase

## Genes in the diagram
Gpam, Crls1

## Metabolites
CDP-DG(i-15:0/i-18:0); Coenzyme A; Cytidine monophosphate; Cytidine triphosphate; Dihydroxyacetone phosphate; Glycerol 3-phosphate; Hydrogen Ion; Isooctadecanoyl-CoA; Isopentadecanoyl-CoA; LysoPA(i-15:0/0:0); NAD; NADH; PG(16:0/16:0); Phosphate; Pyrophosphate; Water

## Description
Cardiolipin (CL) is an important component of the inner mitochondrial membrane where it constitutes about 20% of the total lipid composition. It is essential for the optimal function of numerous enzymes that are involved in mitochondrial energy metabolism (Wikipedia). Cardiolipin biosynthesis occurs mainly in the mitochondria, but there also exists an alternative synthesis route for CDP-diacylglycerol that takes place in the endoplasmic reticulum. This second route may supplement this pathway. All membrane-localized enzymes are coloured dark green in the image. First, dihydroxyacetone phosphate (or glycerone phosphate) from glycolysis is used by the cytosolic enzyme glycerol-3-phosphate dehydrogenase [NAD(+)] to synthesize sn-glycerol 3-phosphate. Second, the mitochondrial outer membrane enzyme glycerol-3-phosphate acyltransferase esterifies an acyl-group to the sn-1 position of sn-glycerol 3-phosphate to form 1-acyl-sn-glycerol 3-phosphate (lysophosphatidic acid or LPA). Third, the enzyme 1-acyl-sn-glycerol-3-phosphate acyltransferase converts LPA into phosphatidic acid (PA or 1,2-diacyl-sn-glycerol 3-phosphate) by esterifying an acyl-group to the sn-2 position of the glycerol backbone. PA is then transferred to the inner mitochondrial membrane to continue cardiolipin synthesis. Fourth, magnesium-dependent phosphatidate cytidylyltransferase catalyzes the conversion of PA into CDP-diacylglycerol. Fifth, CDP-diacylglycerol--glycerol-3-phosphate 3-phosphatidyltransferase synthesizes phosphatidylglycerophosphate (PGP). Sixth, phosphatidylglycerophosphatase and protein-tyrosine phosphatase dephosphorylates PGP to form phosphatidylglycerol (PG). Last, cardiolipin synthase catalyzes the synthesis of cardiolipin by transferring a phosphatidyl group from a second CDP-diacylglycerol to PG. It requires a divalent metal cation cofactor.

## References
PMID 3027100, PMID 3755721, PMID 3015943, PMID 1721057, PMID 16682971, PMID 16141072